Pathway: One carbon pool by folate - Rhodococcus sp. ZPP
KEGG pathway rhzp00670
Organism: Rhodococcus sp. ZPP (Prokaryotes > Bacteria > Actinomycetota > Rhodococcus)
Derived from the reference map by orthology, which does not show that the pathway is active here.
Only part of this genome's gene assignments is listed here.
Class: Metabolism > Metabolism of cofactors and vitamins

Reactions
- L-Cystathionine => L-Cysteine. L-Cystathionine + H2O <=> L-Cysteine + Ammonia + 2-Oxobutanoate (R01001, EC 4.4.1.1). Catalysed by cystathionine gamma-lyase: HYG77_28830.
- 5-Methyltetrahydrofolate <=> Tetrahydrofolate. 5-Methyltetrahydrofolate + L-Homocysteine <=> Tetrahydrofolate + L-Methionine (R00946, EC 2.1.1.13). Catalysed by 5-methyltetrahydrofolate--homocysteine methyltransferase: metH (HYG77_01965).
- Tetrahydrofolate <=> 5,10-Methylenetetrahydrofolate. [Protein]-S8-aminomethyldihydrolipoyllysine + Tetrahydrofolate <=> Dihydrolipoylprotein + 5,10-Methylenetetrahydrofolate + Ammonia (R04125, EC 2.1.2.10). Catalysed by glycine cleavage system T protein (aminomethyltransferase): gcvT (HYG77_03370).
- 5,10-Methylenetetrahydrofolate => 5-Methyltetrahydrofolate. 5-Methyltetrahydrofolate + NAD+ <=> 5,10-Methylenetetrahydrofolate + NADH + H+ (R07168, EC 1.5.1.54). Catalysed by methylenetetrahydrofolate reductase (NADH): metF (HYG77_03135).
- 5,10-Methenyltetrahydrofolate => Folinic acid. Folinic acid <=> 5,10-Methenyltetrahydrofolate + H2O (R02300, EC 2.1.2.10). Catalysed by glycine cleavage system T protein (aminomethyltransferase): gcvT.
- 10-Formyltetrahydrofolate => Tetrahydrofolate. 10-Formyltetrahydrofolate + H2O <=> Formate + Tetrahydrofolate (R00944, EC 3.5.1.10). Catalysed by formyltetrahydrofolate deformylase: purU (HYG77_08190), purU (HYG77_23290).
- 10-Formyltetrahydrofolate <=> Tetrahydrofolate. 10-Formyltetrahydrofolate + 1-(5'-Phosphoribosyl)-5-amino-4-imidazolecarboxamide <=> Tetrahydrofolate + 1-(5'-Phosphoribosyl)-5-formamido-4-imidazolecarboxamide (R04560, EC 2.1.2.3). Catalysed by phosphoribosylaminoimidazolecarboxamide formyltransferase / IMP cyclohydrolase: purH (HYG77_23185).

Other genes on the map
- lpdA (HYG77_08400): dihydrolipoyl dehydrogenase [K00382; EC 1.8.1.4]
- lpdA (HYG77_17245): dihydrolipoyl dehydrogenase [K00382; EC 1.8.1.4]
